One subsystem of AGORA2 Yersinia enterocolitica subsp palearctica YE P1, a genome-scale metabolic model of Yersinia enterocolitica subsp palearctica YE P1, version 2.01: 9 reactions and 11 genes.

- N-Acetyl-D-galactosaminyl-1,4-beta-N-acetylneuraminyl-2,3-alpha-D- galactosyl-1,4-beta-D-glucosylceramide + H2O ⇌ N-acetylneuraminate + GA2 in the cytosol. N-Acetyl-D-galactosaminyl-(N-acetylneuraminyl)-D-galactosyl-D-glucosylceramide Hydrolase, encoded by YEP1_RS19675 or YEP1_RS06470 or YEP1_RS01110.
- beta-D-Galactosyl-1,4-beta-D-glucosylceramide + N-acetylneuraminate ⇌ alpha-N-acetylneuraminosyl-(2->3)-beta-D-galactosyl-(1->4)-beta-D-glucosylceramide(1-) + H2O in the cytosol. (N-Acetylneuraminyl)-D-galactosyl-D-glucosylceramide hydrolase, encoded by YEP1_RS01110 or YEP1_RS06470 or YEP1_RS19675.
- beta-D-Galactosyl-1,4-beta-D-glucosylceramide + H2O ⇌ D-Galactose + D-glucosyl-N-acylsphingosine in the cytosol. beta-D-Galactosyl-1,4-beta-D-glucosylceramide galactohydrolase, encoded by YEP1_RS13865.
- beta-D-Galactosyl-1,4-beta-D-glucosylceramide + H2O ⇌ beta D-Galactose + D-glucosyl-N-acylsphingosine in the cytosol. beta-D-Galactosyl-1,4-beta-D-glucosylceramide galactohydrolase, encoded by YEP1_RS13865.
- N-acetylneuraminosyl-D-galactosyl-N-acetyl-D-galactosaminyl-(N-acetylneuraminosyl)-D-galactosyl-D-glucosylceramide dianion + H2O → N-acetylneuraminate + ganglioside GM1 in the cytosol. Sialidase, Cytosol (Neu2), encoded by YEP1_RS01110 or YEP1_RS06470 or YEP1_RS19675.
- N-methylethanolaminium phosphate(1-) + S-Adenosyl-L-methionine ⇌ Phosphodimethylethanolamine + S-Adenosyl-L-homocysteine + 2 H+ in the cytosol. S-Adenosyl-L-Methionine:Methylethanolamine Phosphate N-Methyltransferase (EC 2.1.1.103), encoded by WP_005166100.1 or WP_005157725.1 or WP_005157412.1.
- Phosphodimethylethanolamine + S-Adenosyl-L-methionine ⇌ S-Adenosyl-L-homocysteine + choline phosphate(1-) in the cytosol. S-Adenosyl-L-Methionine:Phosphodimethylethanolamine N-Methyltransferase (EC 2.1.1.103), encoded by WP_005166100.1 or WP_005157412.1 or WP_005157725.1.
- H2O + sphingomyelin betaine → choline phosphate(1-) + N-acylsphingosine + H+ in the cytosol. Sphingomyelin Phosphodiesterase (EC 3.1.4.12), encoded by WP_005156343.1 or YEP1_RS03795 or YEP1_RS12100.
- N-acylsphingosine + Phosphatidylcholine → diglyceride + sphingomyelin betaine in the cytosol. Sphingomyelin Synthase (Homo Sapiens), encoded by WP_005161546.1.

Genes: YEP1_RS19675, YEP1_RS06470, YEP1_RS01110, YEP1_RS13865, WP_005156343.1, YEP1_RS03795, YEP1_RS12100, WP_005161546.1, WP_005166100.1, WP_005157725.1, WP_005157412.1

Subsystem: Sphingolipid metabolism